A KEGG organism pathway
Organism: Pseudomonas aeruginosa YL84 (Prokaryotes > Bacteria > other Gammaproteobacteria > Pseudomonas)
Projected from a reference pathway through KEGG orthologs, so not all of it need apply to this organism.

Reactions:
L-Glutamate => L-Glutamyl 5-phosphate. ATP + L-Glutamate <=> ADP + L-Glutamyl 5-phosphate (R00239, EC 2.7.2.11). Catalysed by glutamate 5-kinase: AI22_09295.
L-Glutamyl 5-phosphate => L-Glutamate 5-semialdehyde. L-Glutamate 5-semialdehyde + Orthophosphate + NADP+ <=> L-Glutamyl 5-phosphate + NADPH + H+ (R03313, EC 1.2.1.41). Catalysed by glutamate-5-semialdehyde dehydrogenase: proA (AI22_28820).

This pathway is Carbapenem biosynthesis - Pseudomonas aeruginosa YL84.
KEGG pathway paeg00332
Class: Metabolism > Biosynthesis of other secondary metabolites

Carbapenems are broad-spectrum beta-lactam antibiotics, which are often considered as the antibiotics of last resort. A naturally occurring carbapenem, thienamycin, was first discovered in Streptomyces cattleya. This diagram shows how a simple carbapenem, carbapenem-3-carboxylate, is synthesized from malonyl-CoA and pyrroline-5-carboxylate. For structurally complex carbapenems, such as thienamycin, olivanic acid, epi-thienamycin and carbapenems of the OA-6129 group, uncertainty remains about the mechanism and timing for the inversion of the C-5 carbapenam bridgehead, the desaturation of the C-2/C-3 bond and the attachment of the C-2 and C-6 side chains.
